MegaModel for ASV00362;seqs=60408;samples=206 from 1 members (ModelSEED/MicrobiomeNotebooks): Alternate Carbon Metabolism
Organism: an organism or community that the file does not name
31 reactions and 75 genes.
The model file names no subsystems; reactions are grouped by the subsystem or pathway that their identifiers have in BiGG, VMH, KEGG or MetaCyc, so a group may be only a fragment of its pathway.

1. Arbutin 6-phosphate glucohydrolase, EC 3.2.1.86
   Arbutin 6-phosphate + Water → Hydroquinone + D-Glucose 6-phosphate  (cytosol)
   Genes: Guyana_massiliensis_LF_3.RAST.CDS.571 or Guyana_massiliensis_LF_3.RAST.CDS.651 or Guyana_massiliensis_LF_3.RAST.CDS.2732 or Guyana_massiliensis_LF_3.RAST.CDS.2534 or Guyana_massiliensis_LF_3.RAST.CDS.2349 or Guyana_massiliensis_LF_3.RAST.CDS.2615 or Guyana_massiliensis_LF_3.RAST.CDS.65 or Guyana_massiliensis_LF_3.RAST.CDS.2680 or Guyana_massiliensis_LF_3.RAST.CDS.1628 or Guyana_massiliensis_LF_3.RAST.CDS.2227 or Guyana_massiliensis_LF_3.RAST.CDS.2236 or Guyana_massiliensis_LF_3.RAST.CDS.317 or Guyana_massiliensis_LF_3.RAST.CDS.405 or Guyana_massiliensis_LF_3.RAST.CDS.2679 or Guyana_massiliensis_LF_3.RAST.CDS.2848 or Guyana_massiliensis_LF_3.RAST.CDS.1426 or Guyana_massiliensis_LF_3.RAST.CDS.2662 or Guyana_massiliensis_LF_3.RAST.CDS.453 or Guyana_massiliensis_LF_3.RAST.CDS.2935 or Guyana_massiliensis_LF_3.RAST.CDS.2677 or Guyana_massiliensis_LF_3.RAST.CDS.845 or Guyana_massiliensis_LF_3.RAST.CDS.1339 or Guyana_massiliensis_LF_3.RAST.CDS.2867 or Guyana_massiliensis_LF_3.RAST.CDS.991 or Guyana_massiliensis_LF_3.RAST.CDS.565 or Guyana_massiliensis_LF_3.RAST.CDS.1164 or Guyana_massiliensis_LF_3.RAST.CDS.1001 or Guyana_massiliensis_LF_3.RAST.CDS.2710 or Guyana_massiliensis_LF_3.RAST.CDS.2671 or Guyana_massiliensis_LF_3.RAST.CDS.2366 or Guyana_massiliensis_LF_3.RAST.CDS.2596 or Guyana_massiliensis_LF_3.RAST.CDS.1664

2. N-Acetylglucosamine-6-Phosphate Deacetylase, EC 3.5.1.25
   N-acetyl-D-glucosamine 6-phosphate(2-) + Water → D-Glucosamine 6-phosphate + Acetate  (cytosol)
   Genes: Guyana_massiliensis_LF_3.RAST.CDS.2440

3. Glucosamine-6-Phosphate Deaminase, EC 3.5.99.6
   D-Glucosamine 6-phosphate + Water → D-Fructose 6-phosphate + Ammonium  (cytosol)
   Genes: Guyana_massiliensis_LF_3.RAST.CDS.899 or Guyana_massiliensis_LF_3.RAST.CDS.635

4. Mannose-6-Phosphate Isomerase, EC 5.3.1.8
   D-Mannose 6-phosphate ⇌ D-Fructose 6-phosphate  (cytosol)
   Genes: Guyana_massiliensis_LF_3.RAST.CDS.2183 or Guyana_massiliensis_LF_3.RAST.CDS.1631 or Guyana_massiliensis_LF_3.RAST.CDS.2672 or Guyana_massiliensis_LF_3.RAST.CDS.2053 or Guyana_massiliensis_LF_3.RAST.CDS.2052 or Guyana_massiliensis_LF_3.RAST.CDS.2054

5. alcohol dehydrogenase (glycerol), EC 1.1.1.1
   D-Glyceraldehyde + proton + Nicotinamide adenine dinucleotide - reduced ⇌ Glycerol + Nicotinamide adenine dinucleotide  (cytosol)
   Genes: Guyana_massiliensis_LF_3.RAST.CDS.2318 or Guyana_massiliensis_LF_3.RAST.CDS.2214

6. alcohol dehydrogenase (butanol), EC 1.1.1.-
   butanol + Nicotinamide adenine dinucleotide ⇌ Butanal + proton + Nicotinamide adenine dinucleotide - reduced  (cytosol)
   Genes: (Guyana_massiliensis_LF_3.RAST.CDS.662 or Guyana_massiliensis_LF_3.RAST.CDS.2928) and unknown gene

7. Amylomaltase (maltotriose), EC 2.4.1.25
   Maltose + maltotriose → D-glucose + Maltotetraose  (cytosol)
   Genes: Guyana_massiliensis_LF_3.RAST.CDS.2151

8. Amylomaltase (maltotetraose), EC 2.4.1.25
   Maltose + Maltotetraose → maltopentaose + D-glucose  (cytosol)
   Genes: Guyana_massiliensis_LF_3.RAST.CDS.2151

9. Amylomaltase (maltopentaose), EC 2.4.1.25
   Maltose + maltopentaose → Maltohexaose + D-glucose  (cytosol)
   Genes: Guyana_massiliensis_LF_3.RAST.CDS.2151

10. Amylomaltase (maltohexaose), EC 2.4.1.25
   Maltose + Maltohexaose → maltoheptaose + D-glucose  (cytosol)
   Genes: Guyana_massiliensis_LF_3.RAST.CDS.2151

11. N-Acetyl-D-Mannosamine Kinase, EC 2.7.1.60
   N-acetyl-D-mannosamine + ATP → N-acetyl-D-mannosamine 6-phosphate(2-) + ADP + proton  (cytosol)
   Genes: Guyana_massiliensis_LF_3.RAST.CDS.841 or Guyana_massiliensis_LF_3.RAST.CDS.801

12. 6-phospho-beta-glucosidase, EC 3.2.1.86
   6-Phospho-beta-D-glucosyl-(1,4)-D-glucose + Water → D-Glucose 6-phosphate + D-glucose  (cytosol)
   Genes: Guyana_massiliensis_LF_3.RAST.CDS.1664 or Guyana_massiliensis_LF_3.RAST.CDS.2596 or Guyana_massiliensis_LF_3.RAST.CDS.2366 or Guyana_massiliensis_LF_3.RAST.CDS.2710 or Guyana_massiliensis_LF_3.RAST.CDS.2671 or Guyana_massiliensis_LF_3.RAST.CDS.991 or Guyana_massiliensis_LF_3.RAST.CDS.565 or Guyana_massiliensis_LF_3.RAST.CDS.1001 or Guyana_massiliensis_LF_3.RAST.CDS.1164 or Guyana_massiliensis_LF_3.RAST.CDS.2867 or Guyana_massiliensis_LF_3.RAST.CDS.1339 or Guyana_massiliensis_LF_3.RAST.CDS.2935 or Guyana_massiliensis_LF_3.RAST.CDS.2677 or Guyana_massiliensis_LF_3.RAST.CDS.845 or Guyana_massiliensis_LF_3.RAST.CDS.2662 or Guyana_massiliensis_LF_3.RAST.CDS.453 or Guyana_massiliensis_LF_3.RAST.CDS.1426 or Guyana_massiliensis_LF_3.RAST.CDS.317 or Guyana_massiliensis_LF_3.RAST.CDS.405 or Guyana_massiliensis_LF_3.RAST.CDS.2848 or Guyana_massiliensis_LF_3.RAST.CDS.2679 or Guyana_massiliensis_LF_3.RAST.CDS.2227 or Guyana_massiliensis_LF_3.RAST.CDS.1628 or Guyana_massiliensis_LF_3.RAST.CDS.2236 or Guyana_massiliensis_LF_3.RAST.CDS.2615 or Guyana_massiliensis_LF_3.RAST.CDS.2732 or Guyana_massiliensis_LF_3.RAST.CDS.2349 or Guyana_massiliensis_LF_3.RAST.CDS.2534 or Guyana_massiliensis_LF_3.RAST.CDS.65 or Guyana_massiliensis_LF_3.RAST.CDS.2680 or Guyana_massiliensis_LF_3.RAST.CDS.651 or Guyana_massiliensis_LF_3.RAST.CDS.571

13. Deoxyribokinase, EC 2.7.1.15
   2-deoxy-D-ribose + ATP → 2-deoxy-D-ribose 5-phosphate(2-) + ADP + proton  (cytosol)
   Genes: Guyana_massiliensis_LF_3.RAST.CDS.2362

14. beta-fructofuranosidase, EC 3.2.1.26
   Sucrose 6-phosphate + Water → D-Fructose + D-Glucose 6-phosphate  (cytosol)
   Genes: Guyana_massiliensis_LF_3.RAST.CDS.2842

15. Hexokinase (D-Fructose:ATP), EC 2.7.1.1, 2.7.1.4
   ATP + D-Fructose → ADP + D-Fructose 6-phosphate + proton  (cytosol)
   Genes: Guyana_massiliensis_LF_3.RAST.CDS.55

16. fructose-1-phosphate kinase, EC 2.7.1.56
   ATP + D-Fructose 1-phosphate → ADP + D-Fructose 1,6-bisphosphate + proton  (cytosol)
   Genes: unknown gene and Guyana_massiliensis_LF_3.RAST.CDS.2263

17. a-galactosidase (melibiose), EC 3.2.1.22
   Melibiose + Water → D-Galactose + D-glucose  (cytosol)
   Genes: Guyana_massiliensis_LF_3.RAST.CDS.2760

18. 3-hydroxyadipyl-CoA dehydrogenase (NADH), EC 1.1.1.35
   (3S)-3-Hydroxyadipyl-CoA + Nicotinamide adenine dinucleotide → 3-Oxoadipyl-CoA + proton + Nicotinamide adenine dinucleotide - reduced  (cytosol)
   Genes: Guyana_massiliensis_LF_3.RAST.CDS.2238 and unknown gene

19. b-galactosidase, EC 3.2.1.23
   Lactose + Water → D-Galactose + D-glucose  (cytosol)
   Genes: Guyana_massiliensis_LF_3.RAST.CDS.639

20. lacaldehyde reductase (S-propane-1,2-diol forming), EC 1.1.1.77
   (S)-lactaldehyde + proton + Nicotinamide adenine dinucleotide - reduced ⇌ (S)-propane-1,2-diol + Nicotinamide adenine dinucleotide  (cytosol)
   Genes: Guyana_massiliensis_LF_3.RAST.CDS.1107

21. maltose O-acetyltransferase, EC 2.3.1.79
   Acetyl-CoA + Maltose ⇌ Acetyl-maltose + Coenzyme A  (cytosol)
   Genes: Guyana_massiliensis_LF_3.RAST.CDS.2398

22. 2-Oxobutanoate formate lyase, EC 2.3.1.54
   2-Oxobutanoate + Coenzyme A → Propanoyl-CoA + Formate  (cytosol)
   Genes: Guyana_massiliensis_LF_3.RAST.CDS.1202 or Guyana_massiliensis_LF_3.RAST.CDS.2408 or Guyana_massiliensis_LF_3.RAST.CDS.53

23. Phosphofructokinase, EC 2.7.1.11
   D-Tagatose 6-phosphate + ATP → D-Tagatose 1,6-biphosphate + ADP + proton  (cytosol)
   Genes: (unknown gene and Guyana_massiliensis_LF_3.RAST.CDS.2263) or Guyana_massiliensis_LF_3.RAST.CDS.2039 or Guyana_massiliensis_LF_3.RAST.CDS.744 or Guyana_massiliensis_LF_3.RAST.CDS.2230 or Guyana_massiliensis_LF_3.RAST.CDS.325 or Guyana_massiliensis_LF_3.RAST.CDS.892

24. Phosphoglycolate Phosphatase, EC 3.1.3.18
   2-phosphonatoglycolate(3-) + Water → glycolate + hydrogenphosphate  (cytosol)
   Genes: Guyana_massiliensis_LF_3.RAST.CDS.2185

25. Phosphomannomutase, EC 5.4.2.8
   D-Mannose 1-phosphate ⇌ D-Mannose 6-phosphate  (cytosol)
   Genes: Guyana_massiliensis_LF_3.RAST.CDS.218

26. Propionate kinase, EC 2.7.2.1
   Propanoyl phosphate + ADP ⇌ Propionate + ATP  (cytosol)
   Genes: Guyana_massiliensis_LF_3.RAST.CDS.1563 or Guyana_massiliensis_LF_3.RAST.CDS.1775

27. Phosphopentomutase, EC 5.4.2.-, 5.4.2.2, 5.4.2.7
   alpha-D-Ribose 1-phosphate ⇌ alpha-D-Ribose 5-phosphate  (cytosol)
   Genes: Guyana_massiliensis_LF_3.RAST.CDS.1487

28. Ribokinase, EC 2.7.1.15
   D-ribose + ATP → ADP + proton + alpha-D-Ribose 5-phosphate  (cytosol)
   Genes: Guyana_massiliensis_LF_3.RAST.CDS.2362

29. L(+)-tartrate dehydratase, EC 4.2.1.32
   L-tartrate → Water + Oxaloacetate  (cytosol)
   Genes: Guyana_massiliensis_LF_3.RAST.CDS.1218 or Guyana_massiliensis_LF_3.RAST.CDS.1217

30. trehalose-6-phosphate hydrolase, EC 3.2.1.93
   alpha,alpha-Trehalose 6-phosphate + Water → D-Glucose 6-phosphate + D-glucose  (cytosol)
   Genes: Guyana_massiliensis_LF_3.RAST.CDS.2295

31. UDPglucose 4-Epimerase, EC 5.1.3.2
   UDPglucose ⇌ UDP-D-galactose(2-)  (cytosol)
   Genes: Guyana_massiliensis_LF_3.RAST.CDS.483 or Guyana_massiliensis_LF_3.RAST.CDS.1247

Genes: Guyana_massiliensis_LF_3.RAST.CDS.571, Guyana_massiliensis_LF_3.RAST.CDS.651, Guyana_massiliensis_LF_3.RAST.CDS.2732, Guyana_massiliensis_LF_3.RAST.CDS.2534, Guyana_massiliensis_LF_3.RAST.CDS.2349, Guyana_massiliensis_LF_3.RAST.CDS.2615, Guyana_massiliensis_LF_3.RAST.CDS.65, Guyana_massiliensis_LF_3.RAST.CDS.2680, Guyana_massiliensis_LF_3.RAST.CDS.1628, Guyana_massiliensis_LF_3.RAST.CDS.2227, Guyana_massiliensis_LF_3.RAST.CDS.2236, Guyana_massiliensis_LF_3.RAST.CDS.317, Guyana_massiliensis_LF_3.RAST.CDS.405, Guyana_massiliensis_LF_3.RAST.CDS.2679, Guyana_massiliensis_LF_3.RAST.CDS.2848, Guyana_massiliensis_LF_3.RAST.CDS.1426, Guyana_massiliensis_LF_3.RAST.CDS.2662, Guyana_massiliensis_LF_3.RAST.CDS.453, Guyana_massiliensis_LF_3.RAST.CDS.2935, Guyana_massiliensis_LF_3.RAST.CDS.2677, Guyana_massiliensis_LF_3.RAST.CDS.845, Guyana_massiliensis_LF_3.RAST.CDS.1339, Guyana_massiliensis_LF_3.RAST.CDS.2867, Guyana_massiliensis_LF_3.RAST.CDS.991, Guyana_massiliensis_LF_3.RAST.CDS.565, Guyana_massiliensis_LF_3.RAST.CDS.1164, Guyana_massiliensis_LF_3.RAST.CDS.1001, Guyana_massiliensis_LF_3.RAST.CDS.2710, Guyana_massiliensis_LF_3.RAST.CDS.2671, Guyana_massiliensis_LF_3.RAST.CDS.2366, Guyana_massiliensis_LF_3.RAST.CDS.2596, Guyana_massiliensis_LF_3.RAST.CDS.1664, Guyana_massiliensis_LF_3.RAST.CDS.2440, Guyana_massiliensis_LF_3.RAST.CDS.2318, Guyana_massiliensis_LF_3.RAST.CDS.2214, Guyana_massiliensis_LF_3.RAST.CDS.662, Guyana_massiliensis_LF_3.RAST.CDS.2928, Guyana_massiliensis_LF_3.RAST.CDS.2151, Guyana_massiliensis_LF_3.RAST.CDS.841, Guyana_massiliensis_LF_3.RAST.CDS.801, Guyana_massiliensis_LF_3.RAST.CDS.2362, Guyana_massiliensis_LF_3.RAST.CDS.2842, Guyana_massiliensis_LF_3.RAST.CDS.2263, Guyana_massiliensis_LF_3.RAST.CDS.899, Guyana_massiliensis_LF_3.RAST.CDS.635, Guyana_massiliensis_LF_3.RAST.CDS.2760, Guyana_massiliensis_LF_3.RAST.CDS.2238, Guyana_massiliensis_LF_3.RAST.CDS.55, Guyana_massiliensis_LF_3.RAST.CDS.639, Guyana_massiliensis_LF_3.RAST.CDS.1107, Guyana_massiliensis_LF_3.RAST.CDS.2398, Guyana_massiliensis_LF_3.RAST.CDS.2183, Guyana_massiliensis_LF_3.RAST.CDS.1631, Guyana_massiliensis_LF_3.RAST.CDS.2672, Guyana_massiliensis_LF_3.RAST.CDS.2053, Guyana_massiliensis_LF_3.RAST.CDS.2052, Guyana_massiliensis_LF_3.RAST.CDS.2054, Guyana_massiliensis_LF_3.RAST.CDS.1202, Guyana_massiliensis_LF_3.RAST.CDS.2408, Guyana_massiliensis_LF_3.RAST.CDS.53, Guyana_massiliensis_LF_3.RAST.CDS.2039, Guyana_massiliensis_LF_3.RAST.CDS.744, Guyana_massiliensis_LF_3.RAST.CDS.2230, Guyana_massiliensis_LF_3.RAST.CDS.325, Guyana_massiliensis_LF_3.RAST.CDS.892, Guyana_massiliensis_LF_3.RAST.CDS.2185, Guyana_massiliensis_LF_3.RAST.CDS.218, Guyana_massiliensis_LF_3.RAST.CDS.1563, Guyana_massiliensis_LF_3.RAST.CDS.1775, Guyana_massiliensis_LF_3.RAST.CDS.1487, Guyana_massiliensis_LF_3.RAST.CDS.1218, Guyana_massiliensis_LF_3.RAST.CDS.1217, Guyana_massiliensis_LF_3.RAST.CDS.2295, Guyana_massiliensis_LF_3.RAST.CDS.483, Guyana_massiliensis_LF_3.RAST.CDS.1247